One subsystem of EMBL GEMs Dialister invisus DSM 15470, a genome-scale metabolic model of Dialister invisus DSM 15470: 3 reactions and 2 genes.
The model file names no subsystems; reactions are grouped by the subsystem or pathway that their identifiers have in BiGG, VMH, KEGG or MetaCyc, so a group may be only a fragment of its pathway.

- L-Homoserine + Nicotinamide adenine dinucleotide <=> L-Aspartate 4-semialdehyde + H+ + Nicotinamide adenine dinucleotide - reduced in the cytosol. HSDx (EC 1.1.1.3), encoded by GCWU000321_RS00425 [WP_007069084_1].
- L-Allo-threonine => Acetaldehyde + Glycine in the cytosol. L-allo-Threonine Aldolase (EC 4.1.2.5), encoded by glyA [WP_007069123_1].
- L-Threonine => Acetaldehyde + Glycine in the cytosol. Threonine aldolase (EC 4.1.2.5), encoded by glyA [WP_007069123_1].

Subsystem: Glycine, serine, alanine, and threonine metabolism